One subsystem of AGORA2 Prevotella baroniae F0067, a genome-scale metabolic model of Prevotella baroniae F0067, version 2.01: 9 reactions and 7 genes.
Reactions are grouped by the subsystem they have in other AGORA2 strains.

reaction | equation | compartment | EC | gene rule | PMID
DCMP Deaminase | dCMP + H2O + H+ <-> dUMP + Ammonium | cytoplasm | 3.5.4.12 | HMPREF9135_RS02220 | -
5-Nucleotidase (dUMP) | dUMP + H2O -> Deoxyuridine + phosphate | cytoplasm | 3.1.3.5, 3.1.3.89 | HMPREF9135_RS03115 or HMPREF9135_RS03110 or HMPREF9135_RS04275 or HMPREF9135_RS07935 | -
DUTP Diphosphatase | dUTP + H2O -> dUMP + H+ + Diphosphate | cytoplasm | 3.6.1.-, 3.6.1.23, 3.6.1.9 | HMPREF9135_RS01650 | -
5-Nucleotidase (UMP) | H2O + UMP -> phosphate + Uridine | cytoplasm | 3.1.3.5 | HMPREF9135_RS03115 or HMPREF9135_RS04275 or HMPREF9135_RS03110 | -
5-Nucleotidase (dCMP) | dCMP + H2O -> Deoxycytidine + phosphate | cytoplasm | 3.1.3.5, 3.1.3.89 | HMPREF9135_RS03115 or HMPREF9135_RS03110 or HMPREF9135_RS04275 | -
Deoxycytidine Deaminase | Deoxycytidine + H2O + H+ -> Deoxyuridine + Ammonium | cytoplasm | 3.5.4.5 | HMPREF9135_RS05305 | -
5-Nucleotidase (CMP) | CMP + H2O -> Cytidine + phosphate | cytoplasm | 3.1.3.5, 3.1.3.91 | HMPREF9135_RS03115 or HMPREF9135_RS04275 or HMPREF9135_RS03110 | -
Cytidine Deaminase | Cytidine + H2O + H+ -> Ammonium + Uridine | cytoplasm | 3.5.4.5 | HMPREF9135_RS05305 | -
5-Nucleotidase (dTMP) | dTMP + H2O -> phosphate + Thymidine | cytoplasm | 3.1.3.35, 3.1.3.5, 3.1.3.89 | HMPREF9135_RS03115 or HMPREF9135_RS04275 or HMPREF9135_RS03110 | -

Genes: HMPREF9135_RS05305, HMPREF9135_RS02220, HMPREF9135_RS01650, HMPREF9135_RS03115, HMPREF9135_RS03110, HMPREF9135_RS04275, HMPREF9135_RS07935

Subsystem: Pyrimidine catabolism